A KEGG organism pathway
Organism: Enterobacter sp. ODB01 (Prokaryotes > Bacteria > Enterobacteria > Enterobacter)
Derived from the reference map by orthology, which does not show that the pathway is active here.

Reactions:
* Cyclohexane-1-carboxylate => trans-4-Hydroxycyclohexanecarboxylate. Cyclohexane-1-carboxylate + 2 Reduced ferredoxin + Oxygen + 2 H+ <=> trans-4-Hydroxycyclohexanecarboxylate + 2 Oxidized ferredoxin + H2O (R13327, EC 1.14.15.40). Catalysed by 3-phenylpropionate/trans-cinnamate dioxygenase ferredoxin reductase component: A4308_03130; ferredoxin, 2Fe-2S: A4308_21220.
* 2-Hydroxymuconate <=> gamma-Oxalocrotonate (R03966, EC 5.3.2.6). Catalysed by 4-oxalocrotonate tautomerase: A4308_16215.
* 3-Oxoadipyl-CoA => Succinyl-CoA + Acetyl-CoA. Succinyl-CoA + Acetyl-CoA <=> CoA + 3-Oxoadipyl-CoA (R00829, EC 2.3.1.16). Catalysed by acetyl-CoA acyltransferase: fadA (A4308_06050), fadI (A4308_20410).
* 3-Hydroxypimeloyl-CoA => 3-Oxopimeloyl-CoA. 3-Hydroxypimeloyl-CoA + NAD+ <=> 3-Oxopimeloyl-CoA + NADH + H+ (R05305, EC 1.1.1.35). Catalysed by 3-hydroxyacyl-CoA dehydrogenase / enoyl-CoA hydratase / 3-hydroxybutyryl-CoA epimerase: fadJ (A4308_20405); 3-hydroxyacyl-CoA dehydrogenase / enoyl-CoA hydratase / 3-hydroxybutyryl-CoA epimerase / enoyl-CoA isomerase: fadB (A4308_06045).
* 3-Oxopimeloyl-CoA => Glutaryl-CoA. 3-Oxopimeloyl-CoA + CoA <=> Glutaryl-CoA + Acetyl-CoA (R05586, EC 2.3.1.16). Catalysed by acetyl-CoA acyltransferase: fadA, fadI.
* Crotonoyl-CoA => (S)-3-Hydroxybutanoyl-CoA. (S)-3-Hydroxybutanoyl-CoA <=> Crotonoyl-CoA + H2O (R03026, EC 4.2.1.17). Catalysed by enoyl-CoA hydratase: A4308_14965; 3-hydroxyacyl-CoA dehydrogenase / enoyl-CoA hydratase / 3-hydroxybutyryl-CoA epimerase: fadJ; 3-hydroxyacyl-CoA dehydrogenase / enoyl-CoA hydratase / 3-hydroxybutyryl-CoA epimerase / enoyl-CoA isomerase: fadB.
* (S)-3-Hydroxybutanoyl-CoA => Acetoacetyl-CoA. (S)-3-Hydroxybutanoyl-CoA + NADP+ <=> Acetoacetyl-CoA + NADPH + H+ (R01976, EC 1.1.1.157). Catalysed by 3-hydroxybutyryl-CoA dehydrogenase: A4308_14975.
* Acetoacetyl-CoA => Acetyl-CoA. 2 Acetyl-CoA <=> CoA + Acetoacetyl-CoA (R00238, EC 2.3.1.16, 2.3.1.9). Catalysed by acetyl-CoA C-acetyltransferase: A4308_02825, A4308_13905; acetyl-CoA acyltransferase: fadA, fadI.

The pathway described above: Benzoate degradation - Enterobacter sp. ODB01
KEGG pathway end00362
Class: Metabolism > Xenobiotics biodegradation and metabolism
